One subsystem of Bifidobacterium_SEED_model (itsamit/BovineGut), a genome-scale metabolic model of an organism or community that the file does not name: 3 reactions and 9 genes.
The model file names no subsystems; reactions are grouped by the subsystem or pathway that their identifiers have in BiGG, VMH, KEGG or MetaCyc, so a group may be only a fragment of its pathway.

reaction | equation | compartment | EC | gene rule | PMID
beta-D-Galactosyl-1,4-beta-D-glucosylceramide galactohydrolase | H2O + LacCer ⇌ Galactose + Glucocerebroside | cytosol_0 | 3.2.1.23 | fig|6666666.1104739.peg.1930 or fig|6666666.1104739.peg.1436 or fig|6666666.1104739.peg.1735 or fig|6666666.1104739.peg.1291 | -
beta-D-Galactosyl-1,4-beta-D-glucosylceramide galactohydrolase | H2O + LacCer ⇌ beta D-Galactose + Glucocerebroside | cytosol_0 | 3.2.1.23 | fig|6666666.1104739.peg.1436 or fig|6666666.1104739.peg.1291 or fig|6666666.1104739.peg.1735 or fig|6666666.1104739.peg.1930 | -
Acylneuraminyl hydrolase | Neu5Ac + Cerebroside ⇌ H2O + GM4 | cytosol_0 | 3.2.1.18 | fig|6666666.1104739.peg.1113 or fig|6666666.1104739.peg.1313 or fig|6666666.1104739.peg.1311 or fig|6666666.1104739.peg.1251 or fig|6666666.1104739.peg.1312 | -

Genes: fig|6666666.1104739.peg.1930, fig|6666666.1104739.peg.1436, fig|6666666.1104739.peg.1735, fig|6666666.1104739.peg.1291, fig|6666666.1104739.peg.1113, fig|6666666.1104739.peg.1313, fig|6666666.1104739.peg.1311, fig|6666666.1104739.peg.1251, fig|6666666.1104739.peg.1312

Subsystem: Sphingolipid metabolism